# RNA degradation - Streptococcus sp. A12
KEGG pathway stra03018
Organism: Streptococcus sp. A12 (Prokaryotes > Bacteria > Bacilli > Streptococcus)
Projected from a reference pathway through KEGG orthologs, so not all of it need apply to this organism.
Class: Genetic Information Processing > Folding, sorting and degradation

Genes
  ATM98_03830: enolase [K01689; EC 4.2.1.11]
  ATM98_05725: polyribonucleotide nucleotidyltransferase [K00962; EC 2.7.7.8]
  ATM98_04250: ribonuclease R [K12573; EC 3.1.13.1]
  ATM98_00870: RNA helicase [K05592; EC 5.6.2.7]
  ATM98_00020: ribonuclease Y [K18682; EC 3.1.-.-]
  ATM98_05990: ribonuclease J [K12574; EC 3.1.-.-]
  ATM98_06150: ribonuclease J [K12574; EC 3.1.-.-]
  ATM98_01355: ATP-dependent 6-phosphofructokinase [K00850; EC 2.7.1.11]
  dnaK (ATM98_05330): molecular chaperone DnaK [K04043]
  groEL (ATM98_08090): molecular chaperone GroEL [K04077; EC 5.6.1.7]
